One subsystem of 512314.0 (lanl/friendlyNets), a genome-scale metabolic model of uncultured Roseburia sp.: 7 reactions and 11 genes.
The model file names no subsystems; reactions are grouped by the subsystem or pathway that their identifiers have in BiGG, VMH, KEGG or MetaCyc, so a group may be only a fragment of its pathway.

- 2-methyl-3-hydroxy-butyryl-CoA + NAD <=> 2-Methylacetoacetyl-CoA + NADH + H+ in the cytosol. (2S,3S)-3-hydroxy-2-methylbutanoyl-CoA:NAD+ oxidoreductase (EC 1.1.1.178, 1.1.1.35), encoded by SCI55149.1 or SCI11312.1.
- Acetyl-CoA + Propionyl-CoA <=> CoA + 2-Methylacetoacetyl-CoA in the cytosol. acetyl-CoA:propanoyl-CoA 2-C-acetyltransferase (EC 2.3.1.16, 2.3.1.9), encoded by SCI18657.1 or SCI78080.1 or SCI11526.1 or SCI67047.1 or SCI55116.1.
- L-Isoleucine + 2-Oxoglutarate <=> 3MOP + L-Glutamate in the cytosol. L-Isoleucine:2-oxoglutarate aminotransferase (EC 2.6.1.42), encoded by SCJ03840.1.
- L-Valine + 2-Oxoglutarate <=> L-Glutamate + 3-Methyl-2-oxobutanoate in the cytosol. L-Valine:2-oxoglutarate aminotransferase (EC 2.6.1.42, 2.6.1.6), encoded by SCJ03840.1.
- 2-Oxoglutarate + L-Leucine <=> 4MOP + L-Glutamate in the cytosol. L-Leucine:2-oxoglutarate aminotransferase (EC 2.6.1.42, 2.6.1.6, 2.6.1.67), encoded by SCJ03840.1.
- Methacrylyl-CoA + H2O <=> (S)-3-Hydroxyisobutyryl-CoA in the cytosol. (S)-3-Hydroxyisobutyryl-CoA hydro-lyase (EC 4.2.1.17), encoded by SCI18341.1 or SCI71040.1 or SCI55269.1.
- 2-methyl-3-hydroxy-butyryl-CoA <=> Tiglyl-CoA + H2O in the cytosol. (2S,3S)-3-Hydroxy-2-methylbutanoyl-CoA hydro-liase (EC 4.2.1.17), encoded by SCI18341.1 or SCI71040.1 or SCI55269.1.

Subsystem: Valine, leucine and isoleucine degradation